One subsystem of SRR9275343.asm1 (Gibbons-Lab/2021_microbiome_course_data), a genome-scale metabolic model of an organism or community that the file does not name: 10 reactions and 7 genes.
The model file names no subsystems; reactions are grouped by the subsystem or pathway that their identifiers have in BiGG, VMH, KEGG or MetaCyc, so a group may be only a fragment of its pathway.

1. DGTP:pyruvate 2-O-phosphotransferase, cytosol, EC 2.7.1.40
   DGDP + H+ + Phosphoenolpyruvate → DGTP + Pyruvate  (cytosol)
   Genes: k79_61_140

2. ANTDR
   ATP + Reduced FMN → DATP + FMN C17H19N4O9P + H2O  (cytosol)
   Genes: k79_45_15

3. AP3S
   ADP + ATP + 4 H+ → P1,P3-Bis(5-adenosyl) triphosphate + Diphosphate  (cytosol)
   Genes: k79_63_15

4. TPHAP
   H2O + P1,P3-Bis(5-adenosyl) triphosphate → ADP + AMP + 5 H+  (cytosol)

5. Deoxyguanosine kinase, EC 2.7.1.113, 2.7.1.145, 2.7.1.74
   ATP + Deoxyguanosine → ADP + DGMP + H+  (cytosol)
   Genes: k79_61_295

6. GDPDPKE
   ATP + GTP + 6 H+ → AMP + PppGpp  (cytosol)
   Genes: k79_2_101 or k79_2_73

7. GDTPR
   H2O + PppGpp → 8 H+ + Phosphate + Guanosine 3',5'-bis(diphosphate)  (cytosol)
   Genes: k79_2_101 or k79_61_170

8. PPGPPDPE
   H2O + PppGpp → GTP + 7 H+ + Diphosphate  (cytosol)
   Genes: k79_2_73

9. RNTR2_2
   Reduced FMN + GTP → DGTP + FMN C17H19N4O9P + H2O  (cytosol)
   Genes: k79_45_15

10. DATP:pyruvate O2-phosphotransferase Purine metabolism EC:2.7.1.40
   DADP + H+ + Phosphoenolpyruvate → DATP + Pyruvate  (cytosol)
   Genes: k79_61_140

Subsystem: Purine metabolism